A KEGG organism pathway
Organism: Chryseobacterium gleum (Prokaryotes > Bacteria > Bacteroidota > Chryseobacterium) (part 4 of 7)
The steps and any description are KEGG's general ones. This genome's genes are matched to them by orthology.

Reaction sequence 51 (genes listed for only part of it):
Step 4: 2,5-Diamino-6-(5'-triphosphoryl-3',4'-trihydroxy-2'-oxopentyl)-amino-4-oxopyrimidine <=> 7,8-Dihydroneopterin 3'-triphosphate. Reaction R04639 (folE), as in step 4 of reaction sequence 3.
Step 5: 7,8-Dihydroneopterin 3'-triphosphate <=> 6-Carboxy-5,6,7,8-tetrahydropterin. 7,8-Dihydroneopterin 3'-triphosphate + H2O <=> 6-Carboxy-5,6,7,8-tetrahydropterin + Acetaldehyde + Triphosphate (R09959, EC 4.1.2.50). Catalysed by 6-pyruvoyltetrahydropterin/6-carboxytetrahydropterin synthase: NCTC11432_02447.
Step 6: 6-Carboxy-5,6,7,8-tetrahydropterin <=> 7-Carboxy-7-carbaguanine. 6-Carboxy-5,6,7,8-tetrahydropterin <=> 7-Carboxy-7-carbaguanine + Ammonia (R10002, EC 4.3.99.3). Catalysed by 7-carboxy-7-deazaguanine synthase: queE (NCTC11432_03068).
Step 7: 7-Carboxy-7-carbaguanine <=> 7-Cyano-7-carbaguanine. Reaction R09978. No gene is listed for this step.
Step 8: 7-Cyano-7-carbaguanine <=> 7-Aminomethyl-7-carbaguanine. Reaction R07605. No gene is listed for this step.

Reaction sequence 52 (genes listed for only part of it):
Step 1: Oxaloacetate + Propanoyl-CoA <=> 2-Methylcitrate. Reaction R00931. No gene is listed for this step.
Step 2: 2-Methylcitrate <=> 2-Methyl-trans-aconitate. Reaction R11263. No gene is listed for this step.
Step 3: 2-Methyl-trans-aconitate <=> (Z)-But-2-ene-1,2,3-tricarboxylate. Reaction R11264. No gene is listed for this step.
Step 4: (Z)-But-2-ene-1,2,3-tricarboxylate <=> (2S,3R)-3-Hydroxybutane-1,2,3-tricarboxylate. (2S,3R)-3-Hydroxybutane-1,2,3-tricarboxylate <=> (Z)-But-2-ene-1,2,3-tricarboxylate + H2O (R04425, EC 4.2.1.99). Catalysed by aconitate hydratase 2 / 2-methylisocitrate dehydratase: acnB; aconitate hydratase A / 2-methylisocitrate dehydratase: acn.
Step 5: (2S,3R)-3-Hydroxybutane-1,2,3-tricarboxylate <=> Succinate. (2S,3R)-3-Hydroxybutane-1,2,3-tricarboxylate <=> Pyruvate + Succinate (R00409, EC 4.1.3.30). Catalysed by isocitrate/methylisocitrate lyase: aceA_1, aceA_2.
Step 6: Succinate <=> Fumarate. Reaction R02164 (frdA_1, frdA_2, frdB_1, frdB_2, NCTC11432_02111, NCTC11432_02791), as in step 8 of reaction sequence 2.
Step 7: Fumarate <=> (S)-Malate. Reaction R01082 (fumA, fumC), as in step 9 of reaction sequence 2.
Step 8: (S)-Malate <=> Oxaloacetate. Reaction R00342 (mdh), as in step 10 of reaction sequence 2. Alternatively: Reaction R00361 (mqo1), as in step 10 of reaction sequence 2.

Reaction sequence 53 (genes listed for only part of it):
Step 1: Phosphoenolpyruvate + D-Erythrose 4-phosphate <=> 2-Dehydro-3-deoxy-D-arabino-heptonate 7-phosphate. Reaction R01826. No gene is listed for this step.
Step 2: 2-Dehydro-3-deoxy-D-arabino-heptonate 7-phosphate <=> 3-Dehydroquinate. 2-Dehydro-3-deoxy-D-arabino-heptonate 7-phosphate <=> 3-Dehydroquinate + Orthophosphate (R03083, EC 4.2.3.4). Catalysed by 3-dehydroquinate synthase: aroB (NCTC11432_00608).
Step 3: 3-Dehydroquinate <=> 3-Dehydroshikimate. 3-Dehydroquinate <=> 3-Dehydroshikimate + H2O (R03084, EC 4.2.1.10). Catalysed by 3-dehydroquinate dehydratase II: aroQ (NCTC11432_03697).
Step 4: 3-Dehydroshikimate <=> Shikimate. Reaction R02413. No gene is listed for this step.
Step 5: Shikimate <=> Shikimate 3-phosphate. ATP + Shikimate <=> ADP + Shikimate 3-phosphate (R02412, EC 2.7.1.71). Catalysed by shikimate kinase: aroK (NCTC11432_04239).
Step 6: Shikimate 3-phosphate <=> 5-O-(1-Carboxyvinyl)-3-phosphoshikimate. Phosphoenolpyruvate + Shikimate 3-phosphate <=> Orthophosphate + 5-O-(1-Carboxyvinyl)-3-phosphoshikimate (R03460, EC 2.5.1.19). Catalysed by 3-phosphoshikimate 1-carboxyvinyltransferase: aroA_2 (NCTC11432_02911).
Step 7: 5-O-(1-Carboxyvinyl)-3-phosphoshikimate <=> Chorismate. 5-O-(1-Carboxyvinyl)-3-phosphoshikimate <=> Chorismate + Orthophosphate (R01714, EC 4.2.3.5). Catalysed by chorismate synthase: aroC (NCTC11432_02546).

Reaction sequence 54 (genes listed for only part of it):
Step 1: Acetyl-CoA <=> Acetoacetyl-CoA. 2 Acetyl-CoA <=> CoA + Acetoacetyl-CoA (R00238, EC 2.3.1.16, 2.3.1.9). Catalysed by acetyl-CoA C-acetyltransferase: thlA_1 (NCTC11432_00391), thlA_2 (NCTC11432_00932), fadI (NCTC11432_03557); acetyl-CoA acyltransferase: fadA.
Step 2: Acetoacetyl-CoA + Acetyl-CoA <=> (S)-3-Hydroxy-3-methylglutaryl-CoA. (S)-3-Hydroxy-3-methylglutaryl-CoA + CoA <=> Acetyl-CoA + H2O + Acetoacetyl-CoA (R01978, EC 2.3.3.10). Catalysed by hydroxymethylglutaryl-CoA synthase: pksG (NCTC11432_02037).
Step 3: (S)-3-Hydroxy-3-methylglutaryl-CoA <=> (R)-Mevalonate. Reaction R02082. No gene is listed for this step.
Step 4: (R)-Mevalonate <=> (R)-5-Phosphomevalonate. ATP + (R)-Mevalonate <=> ADP + (R)-5-Phosphomevalonate (R02245, EC 2.7.1.36). Catalysed by mevalonate kinase: NCTC11432_00930.
Step 5: (R)-5-Phosphomevalonate <=> (R)-5-Diphosphomevalonate. Reaction R03245. No gene is listed for this step.
Step 6: (R)-5-Diphosphomevalonate <=> Isopentenyl diphosphate. ATP + (R)-5-Diphosphomevalonate <=> ADP + Orthophosphate + Isopentenyl diphosphate + CO2 (R01121, EC 4.1.1.33). Catalysed by diphosphomevalonate decarboxylase: NCTC11432_01950.
Step 7: Isopentenyl diphosphate <=> Dimethylallyl diphosphate (R01123, EC 5.3.3.2). Catalysed by isopentenyl-diphosphate Delta-isomerase: idi (NCTC11432_05307).

Reaction sequence 55 (genes listed for only part of it):
Step 1: D-Glucuronate <=> D-Fructuronate (R01482, EC 5.3.1.12). Catalysed by glucuronate isomerase: uxaC (NCTC11432_01209).
Step 2: D-Fructuronate <=> D-Mannonate. Reaction R02454. No gene is listed for this step.
Step 3: D-Mannonate <=> 2-Dehydro-3-deoxy-D-gluconate. D-Mannonate <=> 2-Dehydro-3-deoxy-D-gluconate + H2O (R05606, EC 4.2.1.8). Catalysed by mannonate dehydratase: uxuA (NCTC11432_01211).
Step 4: 2-Dehydro-3-deoxy-D-gluconate <=> 2-Dehydro-3-deoxy-6-phospho-D-gluconate. ATP + 2-Dehydro-3-deoxy-D-gluconate <=> ADP + 2-Dehydro-3-deoxy-6-phospho-D-gluconate (R01541, EC 2.7.1.45). Catalysed by 2-dehydro-3-deoxygluconokinase: NCTC11432_01208.
Step 5: 2-Dehydro-3-deoxy-6-phospho-D-gluconate <=> Pyruvate + D-Glyceraldehyde 3-phosphate. 2-Dehydro-3-deoxy-6-phospho-D-gluconate <=> D-Glyceraldehyde 3-phosphate + Pyruvate (R05605, EC 4.1.2.14). Catalysed by 2-dehydro-3-deoxyphosphogluconate aldolase / (4S)-4-hydroxy-2-oxoglutarate aldolase: eda (NCTC11432_01207).

Reaction sequence 56 (genes listed for only part of it):
Step 1: L-Tyrosine <=> 3-(4-Hydroxyphenyl)pyruvate. L-Tyrosine + 2-Oxoglutarate <=> 3-(4-Hydroxyphenyl)pyruvate + L-Glutamate (R00734, EC 2.6.1.1, 2.6.1.9). Catalysed by aspartate aminotransferase: NCTC11432_00313, NCTC11432_00894, aspC (NCTC11432_02484); histidinol-phosphate aminotransferase: hisC_1.
Step 2: 3-(4-Hydroxyphenyl)pyruvate <=> Homogentisate. 3-(4-Hydroxyphenyl)pyruvate + Oxygen <=> Homogentisate + CO2 (R02521, EC 1.13.11.27). Catalysed by 4-hydroxyphenylpyruvate dioxygenase: hpd (NCTC11432_04444).
Step 3: Homogentisate <=> 4-Maleylacetoacetate. Homogentisate + Oxygen <=> 4-Maleylacetoacetate (R02519, EC 1.13.11.5). Catalysed by homogentisate 1,2-dioxygenase: NCTC11432_04449.
Step 4: 4-Maleylacetoacetate <=> 4-Fumarylacetoacetate. Reaction R03181. No gene is listed for this step.
Step 5: 4-Fumarylacetoacetate <=> Acetoacetate + Fumarate. Acetoacetate + Fumarate <=> 4-Fumarylacetoacetate + H2O (R01364, EC 3.7.1.2). Catalysed by fumarylacetoacetase: NCTC11432_04442.

Reaction sequence 57 (genes listed for only part of it):
Step 1: GTP <=> (8S)-3',8-Cyclo-7,8-dihydroguanosine 5'-triphosphate. GTP + S-Adenosyl-L-methionine + Reduced acceptor <=> (8S)-3',8-Cyclo-7,8-dihydroguanosine 5'-triphosphate + 5'-Deoxyadenosine + L-Methionine + Acceptor (R09394, EC 4.1.99.22). Catalysed by GTP 3',8-cyclase: moaA_1 (NCTC11432_01269), moaA_2 (NCTC11432_04563).
Step 2: (8S)-3',8-Cyclo-7,8-dihydroguanosine 5'-triphosphate <=> Precursor Z. (8S)-3',8-Cyclo-7,8-dihydroguanosine 5'-triphosphate + H2O <=> Precursor Z + Diphosphate (R11372, EC 4.6.1.17). Catalysed by cyclic pyranopterin monophosphate synthase: moaC_1 (NCTC11432_01259), moaC_2 (NCTC11432_04561).
Step 3: Precursor Z <=> Molybdopterin. Precursor Z + 2 Thiocarboxy-[sulfur-carrier protein] <=> Molybdopterin + 2 Sulfur-carrier protein (R09395, EC 2.8.1.12). Catalysed by molybdopterin synthase catalytic subunit: moaE (NCTC11432_01260), moaE1 (NCTC11432_04554).
Step 4: Molybdopterin <=> Adenylated molybdopterin. Reaction R09726. No gene is listed for this step.
Step 5: Adenylated molybdopterin <=> Molybdoenzyme molybdenum cofactor. Adenylated molybdopterin + Molybdate <=> Molybdoenzyme molybdenum cofactor + AMP + H2O (R09735, EC 2.10.1.1). Catalysed by molybdopterin molybdotransferase: moeA_1 (NCTC11432_01267), moeA_2 (NCTC11432_04562).

Reaction sequence 58 (genes listed for only part of it):
Step 1: UDP <=> dUDP. Reaction R02018 (nrdE2, nrdB), as in step 7 of reaction sequence 10.
Step 2: dUDP <=> dUTP. Reaction R02331 (ndk), as in step 8 of reaction sequence 10.
Step 3: dUTP <=> dUMP. Reaction R02100. No gene is listed for this step.
Step 4: dUMP <=> dTMP. dUMP + 5,10-Methylenetetrahydrofolate <=> Dihydrofolate + dTMP (R02101, EC 2.1.1.45). Catalysed by thymidylate synthase: thyA (NCTC11432_02040).
Step 5: dTMP <=> dTDP. Reaction R02094. No gene is listed for this step.
Step 6: dTDP <=> dTTP. ATP + dTDP <=> ADP + dTTP (R02093, EC 2.7.4.6). Catalysed by nucleoside-diphosphate kinase: ndk.

Reaction sequence 59 (genes listed for only part of it):
Step 1: AMP <=> IMP. Reaction R00181. No gene is listed for this step.
Step 2: IMP <=> Inosine. IMP + H2O <=> Inosine + Orthophosphate (R01126, EC 3.1.3.5). Catalysed by 5'-nucleotidase: NCTC11432_02565, yfkN (NCTC11432_04214); 5'/3'-nucleotidase: surE (NCTC11432_03321).
Step 3: From the substrate of step 1: AMP <=> Adenosine. AMP + H2O <=> Adenosine + Orthophosphate (R00183, EC 3.1.3.5). Catalysed by 5'-nucleotidase: NCTC11432_02565, yfkN; 5'/3'-nucleotidase: surE.
Step 4: Adenosine <=> Inosine. Adenosine + H2O <=> Inosine + Ammonia (R01560, EC 3.5.4.4). Catalysed by adenosine deaminase CECR1: NCTC11432_01747.
Step 5: Inosine <=> Hypoxanthine. Inosine + Orthophosphate <=> Hypoxanthine + alpha-D-Ribose 1-phosphate (R01863, EC 2.4.2.1). Catalysed by purine-nucleoside phosphorylase: punA (NCTC11432_02697); purine-nucleoside phosphorylase: deoD (NCTC11432_04115).
Step 6: Hypoxanthine <=> Xanthine. Reaction R01768 or R01769. No gene is listed for this step.
Step 7: Xanthine <=> Urate. Reaction R02103 or R02107. No gene is listed for this step.

Reaction sequence 60 (genes listed for only part of it):
Step 1: D-Fructose 6-phosphate <=> D-Glucosamine 6-phosphate. L-Glutamine + D-Fructose 6-phosphate <=> L-Glutamate + D-Glucosamine 6-phosphate (R00768, EC 2.6.1.16). Catalysed by glutamine---fructose-6-phosphate transaminase (isomerizing): glmS (NCTC11432_04246).
Step 2: D-Glucosamine 6-phosphate <=> alpha-D-Glucosamine 1-phosphate. Reaction R02060. No gene is listed for this step.
Step 3: alpha-D-Glucosamine 1-phosphate <=> N-Acetyl-alpha-D-glucosamine 1-phosphate. Reaction R05332. No gene is listed for this step.
Step 4: N-Acetyl-alpha-D-glucosamine 1-phosphate <=> UDP-N-acetyl-alpha-D-glucosamine. Reaction R00416. No gene is listed for this step.
Step 5: UDP-N-acetyl-alpha-D-glucosamine <=> UDP-N-acetyl-3-(1-carboxyvinyl)-D-glucosamine. Phosphoenolpyruvate + UDP-N-acetyl-alpha-D-glucosamine <=> UDP-N-acetyl-3-(1-carboxyvinyl)-D-glucosamine + Orthophosphate (R00660, EC 2.5.1.7). Catalysed by UDP-N-acetylglucosamine 1-carboxyvinyltransferase: murA (NCTC11432_02469).
Step 6: UDP-N-acetyl-3-(1-carboxyvinyl)-D-glucosamine <=> UDP-N-acetylmuramate. UDP-N-acetylmuramate + NAD+ <=> UDP-N-acetyl-3-(1-carboxyvinyl)-D-glucosamine + NADH + H+ (R03191, EC 1.3.1.98). Catalysed by UDP-N-acetylmuramate dehydrogenase: murB (NCTC11432_02486). Alternatively: UDP-N-acetylmuramate + NADP+ <=> UDP-N-acetyl-3-(1-carboxyvinyl)-D-glucosamine + NADPH + H+ (R03192, EC 1.3.1.98). Catalysed by UDP-N-acetylmuramate dehydrogenase: murB.

Reaction sequence 61 (genes listed for only part of it):
Step 1: UDP-N-acetyl-alpha-D-glucosamine <=> UDP-N-acetyl-2-amino-2-deoxy-D-glucuronate. Reaction R00421 (tuaD_1, tuaD_3), as in step 1 of reaction sequence 35.
Step 2: UDP-N-acetyl-2-amino-2-deoxy-D-glucuronate <=> UDP-2-acetamido-2-deoxy-alpha-D-ribo-hex-3-uluronate. UDP-N-acetyl-2-amino-2-deoxy-D-glucuronate + NAD+ <=> UDP-2-acetamido-2-deoxy-alpha-D-ribo-hex-3-uluronate + NADH + H+ (R10140, EC 1.1.1.335). Catalysed by UDP-N-acetyl-2-amino-2-deoxyglucuronate dehydrogenase: ycjS (NCTC11432_02321).
Step 3: UDP-2-acetamido-2-deoxy-alpha-D-ribo-hex-3-uluronate <=> UDP-2-acetamido-3-amino-2,3-dideoxy-alpha-D-glucuronate. UDP-2-acetamido-2-deoxy-alpha-D-ribo-hex-3-uluronate + L-Glutamate <=> UDP-2-acetamido-3-amino-2,3-dideoxy-alpha-D-glucuronate + 2-Oxoglutarate (R10141, EC 2.6.1.98). Catalysed by UDP-2-acetamido-2-deoxy-ribo-hexuluronate aminotransferase: arnB_1 (NCTC11432_00048), arnB_2 (NCTC11432_02323).
Step 4: UDP-2-acetamido-3-amino-2,3-dideoxy-alpha-D-glucuronate <=> UDP-2,3-diacetamido-2,3-dideoxy-alpha-D-glucuronate. Acetyl-CoA + UDP-2-acetamido-3-amino-2,3-dideoxy-alpha-D-glucuronate <=> CoA + UDP-2,3-diacetamido-2,3-dideoxy-alpha-D-glucuronate (R10100, EC 2.3.1.201). Catalysed by UDP-2-acetamido-3-amino-2,3-dideoxy-glucuronate N-acetyltransferase: NCTC11432_02322.
Step 5: UDP-2,3-diacetamido-2,3-dideoxy-alpha-D-glucuronate <=> UDP-2,3-diacetamido-2,3-dideoxy-alpha-D-mannuronate. Reaction R09600. No gene is listed for this step.

Reaction sequence 62 (genes listed for only part of it):
Step 1: Ammonia <=> L-Glutamine. ATP + L-Glutamate + Ammonia <=> ADP + Orthophosphate + L-Glutamine (R00253, EC 6.3.1.2). Catalysed by glutamine synthetase: glnA (NCTC11432_03510).
Step 2: L-Glutamine <=> Carbamoyl phosphate. 2 ATP + L-Glutamine + HCO3- + H2O <=> 2 ADP + Orthophosphate + L-Glutamate + Carbamoyl phosphate (R00575, EC 6.3.5.5). Catalysed by carbamoyl-phosphate synthase large subunit: carB (NCTC11432_00099); carbamoyl-phosphate synthase small subunit: carA (NCTC11432_00098).
Step 3: Carbamoyl phosphate <=> L-Citrulline. Reaction R01398. No gene is listed for this step.
Step 4: L-Citrulline <=> N-(L-Arginino)succinate. Reaction R01954 (argG), as in step 7 of reaction sequence 50.
Step 5: N-(L-Arginino)succinate <=> L-Arginine. Reaction R01086 (argH), as in step 8 of reaction sequence 50.
Step 6: L-Arginine <=> CO2 + Ammonia. Reaction R13308. No gene is listed for this step.

Reaction sequence 63:
Step 1: Chorismate <=> Prephenate (R01715, EC 5.4.99.5). Catalysed by chorismate mutase: aroA_1 (NCTC11432_00280).
Step 2: Prephenate <=> Phenylpyruvate. Prephenate <=> Phenylpyruvate + H2O + CO2 (R01373, EC 4.2.1.51). Catalysed by prephenate dehydratase: pheA (NCTC11432_05317).
Step 3: Phenylpyruvate <=> L-Phenylalanine. L-Phenylalanine + 2-Oxoglutarate <=> Phenylpyruvate + L-Glutamate (R00694, EC 2.6.1.1, 2.6.1.9). Catalysed by aspartate aminotransferase: NCTC11432_00313, NCTC11432_00894, aspC; histidinol-phosphate aminotransferase: hisC_1.

Reaction sequence 64 (genes listed for only part of it):
Step 1: Tetrahydrofolate <=> 5,10-Methylenetetrahydrofolate. 5,10-Methylenetetrahydrofolate + Glycine + H2O <=> Tetrahydrofolate + L-Serine (R00945, EC 2.1.2.1). Catalysed by glycine hydroxymethyltransferase: glyA (NCTC11432_02331).
Step 2: 5,10-Methylenetetrahydrofolate <=> 5,10-Methenyltetrahydrofolate. 5,10-Methylenetetrahydrofolate + NADP+ <=> 5,10-Methenyltetrahydrofolate + NADPH (R01220, EC 1.5.1.5). Catalysed by methylenetetrahydrofolate dehydrogenase (NADP+) / methenyltetrahydrofolate cyclohydrolase: folD (NCTC11432_03067).
Step 3: 5,10-Methenyltetrahydrofolate <=> 10-Formyltetrahydrofolate. 5,10-Methenyltetrahydrofolate + H2O <=> 10-Formyltetrahydrofolate + H+ (R01655, EC 3.5.4.9). Catalysed by methylenetetrahydrofolate dehydrogenase (NADP+) / methenyltetrahydrofolate cyclohydrolase: folD.
Step 4: 10-Formyltetrahydrofolate <=> Tetrahydrofolate. Reaction R00943. No gene is listed for this step.

Reaction sequence 65:
Step 1: Phosphoenolpyruvate <=> Oxaloacetate. Orthophosphate + Oxaloacetate <=> H2O + Phosphoenolpyruvate + CO2 (R00345, EC 4.1.1.31). Catalysed by phosphoenolpyruvate carboxylase: ppc (NCTC11432_00046).
Step 2: Oxaloacetate <=> L-Aspartate. L-Aspartate + 2-Oxoglutarate <=> Oxaloacetate + L-Glutamate (R00355, EC 2.6.1.1). Catalysed by aspartate aminotransferase: NCTC11432_00313, NCTC11432_00894, aspC.
Step 3: L-Aspartate <=> Oxaloacetate. Reaction R00355 (NCTC11432_00313, NCTC11432_00894, aspC), as in step 2 of reaction sequence 65.
Step 4: Oxaloacetate <=> Phosphoenolpyruvate. Reaction R00341 (pckA), as in step 1 of reaction sequence 11.

Reaction sequence 66 (genes listed for only part of it):
Step 1: Sulfate <=> Adenylyl sulfate. ATP + Sulfate <=> Diphosphate + Adenylyl sulfate (R00529, EC 2.7.7.4). Catalysed by sulfate adenylyltransferase subunit 1: cysNC (NCTC11432_00796); sulfate adenylyltransferase subunit 2: cysD (NCTC11432_00795).
Step 2: Adenylyl sulfate <=> 3'-Phosphoadenylyl sulfate. Reaction R00509. No gene is listed for this step.
Step 3: 3'-Phosphoadenylyl sulfate <=> Sulfite. Thioredoxin + 3'-Phosphoadenylyl sulfate <=> Thioredoxin disulfide + Sulfite + Adenosine 3',5'-bisphosphate (R02021, EC 1.8.4.8). Catalysed by phosphoadenosine phosphosulfate reductase: cysH (NCTC11432_00794).
Step 4: Sulfite <=> Hydrogen sulfide. Hydrogen sulfide + 3 NADP+ + 3 H2O <=> Sulfite + 3 NADPH + 3 H+ (R00858, EC 1.8.1.2). Catalysed by sulfite reductase (NADPH) flavoprotein alpha-component: cysJ (NCTC11432_00800); sulfite reductase (NADPH) hemoprotein beta-component: cysI (NCTC11432_00801).

Reaction sequence 67 (genes listed for only part of it):
Step 1: Pyruvate <=> (R)-2-Methylmalate. Reaction R07399. No gene is listed for this step.
Step 2: (R)-2-Methylmalate <=> 2-Methylmaleate. (R)-2-Methylmalate <=> 2-Methylmaleate + H2O (R03896, EC 4.2.1.35). Catalysed by 3-isopropylmalate/(R)-2-methylmalate dehydratase large subunit: leuC; 3-isopropylmalate/(R)-2-methylmalate dehydratase small subunit: leuD.
Step 3: 2-Methylmaleate <=> D-erythro-3-Methylmalate. 2-Methylmaleate + H2O <=> D-erythro-3-Methylmalate (R03898, EC 4.2.1.35). Catalysed by 3-isopropylmalate/(R)-2-methylmalate dehydratase large subunit: leuC; 3-isopropylmalate/(R)-2-methylmalate dehydratase small subunit: leuD.
Step 4: D-erythro-3-Methylmalate <=> 2-Oxobutanoate. 2-Oxobutanoate + CO2 + NADH + H+ <=> D-erythro-3-Methylmalate + NAD+ (R00994, EC 1.1.1.85). Catalysed by 3-isopropylmalate dehydrogenase: leuB.

Reaction sequence 68 (genes listed for only part of it):
Step 1: Hydroxyproline <=> cis-4-Hydroxy-D-proline (R03296, EC 5.1.1.8). Catalysed by 4-hydroxyproline epimerase: NCTC11432_00789.
Step 2: cis-4-Hydroxy-D-proline <=> 1-Pyrroline-4-hydroxy-2-carboxylate. Reaction R11428. No gene is listed for this step.
Step 3: 1-Pyrroline-4-hydroxy-2-carboxylate <=> 2,5-Dioxopentanoate. 1-Pyrroline-4-hydroxy-2-carboxylate + H2O <=> 2,5-Dioxopentanoate + Ammonia (R02280, EC 3.5.4.22). Catalysed by 1-pyrroline-4-hydroxy-2-carboxylate deaminase: dapA_2 (NCTC11432_00787).
Step 4: 2,5-Dioxopentanoate <=> 2-Oxoglutarate. 2,5-Dioxopentanoate + NADP+ + H2O <=> 2-Oxoglutarate + NADPH + H+ (R00264, EC 1.2.1.26, 1.2.1.3). Catalysed by aldehyde dehydrogenase (NAD+): NCTC11432_00257, calB (NCTC11432_00978); 2,5-dioxopentanoate dehydrogenase: aldH (NCTC11432_00788).

Reaction sequence 69 (genes listed for only part of it):
Step 1: 5-(2-Hydroxyethyl)-4-methylthiazole <=> 4-Methyl-5-(2-phosphooxyethyl)thiazole. Reaction R04448. No gene is listed for this step.
Step 2: New starting compound: 4-Amino-5-hydroxymethyl-2-methylpyrimidine <=> 4-Amino-2-methyl-5-(phosphooxymethyl)pyrimidine. ATP + 4-Amino-5-hydroxymethyl-2-methylpyrimidine <=> ADP + 4-Amino-2-methyl-5-(phosphooxymethyl)pyrimidine (R03471, EC 2.7.1.49). Catalysed by hydroxymethylpyrimidine/phosphomethylpyrimidine kinase: thiD.
Step 3: 4-Amino-2-methyl-5-(phosphooxymethyl)pyrimidine <=> 4-Amino-5-hydroxymethyl-2-methylpyrimidine diphosphate. Reaction R04509 (thiD), as in step 7 of reaction sequence 49.
Step 4: 4-Amino-5-hydroxymethyl-2-methylpyrimidine diphosphate + 4-Methyl-5-(2-phosphooxyethyl)thiazole <=> Thiamin monophosphate. 4-Amino-5-hydroxymethyl-2-methylpyrimidine diphosphate + 4-Methyl-5-(2-phosphooxyethyl)thiazole <=> Diphosphate + Thiamin monophosphate (R03223, EC 2.5.1.3). Catalysed by thiamine-phosphate pyrophosphorylase: thiE, tenI.

Reaction sequence 70 (genes listed for only part of it):
Step 1: 1,6-Anhydro-N-acetyl-beta-muramate <=> N-Acetylmuramic acid 6-phosphate. ATP + 1,6-Anhydro-N-acetyl-beta-muramate + H2O <=> ADP + N-Acetylmuramic acid 6-phosphate (R12755, EC 2.7.1.170). Catalysed by anhydro-N-acetylmuramic acid kinase: anmK (NCTC11432_01925).
Step 2: N-Acetylmuramic acid 6-phosphate <=> N-Acetylmuramate. Reaction R11785. No gene is listed for this step.
Step 3: N-Acetylmuramate <=> N-Acetylmuramic acid alpha-1-phosphate. N-Acetylmuramate + ATP <=> N-Acetylmuramic acid alpha-1-phosphate + ADP (R11024, EC 2.7.1.221). Catalysed by N-acetylmuramate 1-kinase: NCTC11432_03614.
Step 4: N-Acetylmuramic acid alpha-1-phosphate <=> UDP-N-acetylmuramate. N-Acetylmuramic acid alpha-1-phosphate + UTP <=> UDP-N-acetylmuramate + Diphosphate (R11025, EC 2.7.7.99). Catalysed by N-acetyl-alpha-D-muramate 1-phosphate uridylyltransferase: rfbF (NCTC11432_03611).

Reaction sequence 71 (genes listed for only part of it):
Step 1: 3-Phospho-D-glycerate <=> 3-Phosphonooxypyruvate. 3-Phospho-D-glycerate + NAD+ <=> 3-Phosphonooxypyruvate + NADH + H+ (R01513, EC 1.1.1.95). Catalysed by D-3-phosphoglycerate dehydrogenase / 2-oxoglutarate reductase: serA_1 (NCTC11432_00303), serA_2 (NCTC11432_03011), serA_3 (NCTC11432_05309).
Step 2: 3-Phosphonooxypyruvate <=> O-Phospho-L-serine. O-Phospho-L-serine + 2-Oxoglutarate <=> 3-Phosphonooxypyruvate + L-Glutamate (R04173, EC 2.6.1.52). Catalysed by phosphoserine aminotransferase: serC (NCTC11432_00304).
Step 3: O-Phospho-L-serine <=> L-Serine. Reaction R00582. No gene is listed for this step.

Reaction sequence 72 (genes listed for only part of it):
Step 1: Propanoyl-CoA <=> (S)-Methylmalonyl-CoA. Reaction R01859. No gene is listed for this step.
Step 2: (S)-Methylmalonyl-CoA <=> (R)-Methylmalonyl-CoA. (R)-Methylmalonyl-CoA <=> (S)-Methylmalonyl-CoA (R02765, EC 5.1.99.1). Catalysed by methylmalonyl-CoA/ethylmalonyl-CoA epimerase: NCTC11432_04087.
Step 3: (R)-Methylmalonyl-CoA <=> Succinyl-CoA (R00833, EC 5.4.99.2). Catalysed by methylmalonyl-CoA mutase: mutB_1 (NCTC11432_00946), mutB_2 (NCTC11432_03085).

Reaction sequence 73:
Step 1: Starch <=> D-Glucose 1-phosphate. Starch + Orthophosphate <=> Amylose + D-Glucose 1-phosphate (R02111, EC 2.4.1.1). Catalysed by glycogen phosphorylase: NCTC11432_04231; 4-alpha-glucanotransferase: malQ (NCTC11432_03887).
Step 2: D-Glucose 1-phosphate <=> D-Glucose 6-phosphate (R08639, EC 5.4.2.2). Catalysed by phosphoglucomutase: pgcA (NCTC11432_00896).

Reaction sequence 74 (genes listed for only part of it):
Step 1: GMP <=> Guanosine. GMP + H2O <=> Guanosine + Orthophosphate (R01227, EC 3.1.3.5). Catalysed by 5'-nucleotidase: NCTC11432_02565, yfkN; 5'/3'-nucleotidase: surE.
Step 2: Guanosine <=> Guanine. Guanosine + Orthophosphate <=> Guanine + alpha-D-Ribose 1-phosphate (R02147, EC 2.4.2.1). Catalysed by purine-nucleoside phosphorylase: punA; purine-nucleoside phosphorylase: deoD.
Step 3: Guanine <=> Xanthine. Reaction R01676. No gene is listed for this step.
Step 4: Xanthine <=> Urate. Reaction R02103 or R02107. No gene is listed for this step.

Reaction sequence 75 (genes listed for only part of it):
Step 1: Lycopene <=> gamma-Carotene. Reaction R05341. No gene is listed for this step.
Step 2: gamma-Carotene <=> beta-Carotene. Reaction R03824. No gene is listed for this step.
Step 3: beta-Carotene => beta-Cryptoxanthin. beta-Carotene + 2 Reduced ferredoxin + H+ + Oxygen <=> beta-Cryptoxanthin + 2 Oxidized ferredoxin + H2O (R07558, EC 1.14.15.24). Catalysed by beta-carotene 3-hydroxylase: NCTC11432_00176.
Step 4: beta-Cryptoxanthin => Zeaxanthin. beta-Cryptoxanthin + 2 Reduced ferredoxin + H+ + Oxygen <=> Zeaxanthin + 2 Oxidized ferredoxin + H2O (R07559, EC 1.14.15.24). Catalysed by beta-carotene 3-hydroxylase: NCTC11432_00176.

Further reactions:
* (S)-3-Hydroxyhexadecanoyl-CoA <=> 3-Oxopalmitoyl-CoA. (S)-3-Hydroxyhexadecanoyl-CoA + NAD+ <=> 3-Oxopalmitoyl-CoA + NADH + H+ (R04737, EC 1.1.1.35). Catalysed by 3-hydroxyacyl-CoA dehydrogenase: fadB2; 3-hydroxyacyl-CoA dehydrogenase: NCTC11432_00428.
* 3-Oxopalmitoyl-CoA <=> Tetradecanoyl-CoA + Acetyl-CoA. Tetradecanoyl-CoA + Acetyl-CoA <=> CoA + 3-Oxopalmitoyl-CoA (R03991, EC 2.3.1.16). Catalysed by acetyl-CoA acyltransferase: fadA.
* (S)-3-Hydroxytetradecanoyl-CoA <=> 3-Oxotetradecanoyl-CoA. (S)-3-Hydroxytetradecanoyl-CoA + NAD+ <=> 3-Oxotetradecanoyl-CoA + NADH (R04739, EC 1.1.1.35). Catalysed by 3-hydroxyacyl-CoA dehydrogenase: fadB2; 3-hydroxyacyl-CoA dehydrogenase: NCTC11432_00428.
* 3-Oxotetradecanoyl-CoA <=> Lauroyl-CoA + Acetyl-CoA. Lauroyl-CoA + Acetyl-CoA <=> CoA + 3-Oxotetradecanoyl-CoA (R03858, EC 2.3.1.16). Catalysed by acetyl-CoA acyltransferase: fadA.
* (S)-3-Hydroxydodecanoyl-CoA <=> 3-Oxododecanoyl-CoA. (S)-3-Hydroxydodecanoyl-CoA + NAD+ <=> 3-Oxododecanoyl-CoA + NADH + H+ (R04741, EC 1.1.1.35). Catalysed by 3-hydroxyacyl-CoA dehydrogenase: fadB2; 3-hydroxyacyl-CoA dehydrogenase: NCTC11432_00428.
* 3-Oxododecanoyl-CoA <=> Decanoyl-CoA + Acetyl-CoA. Decanoyl-CoA + Acetyl-CoA <=> CoA + 3-Oxododecanoyl-CoA (R04742, EC 2.3.1.16). Catalysed by acetyl-CoA acyltransferase: fadA.
* (S)-Hydroxydecanoyl-CoA <=> 3-Oxodecanoyl-CoA. (S)-Hydroxydecanoyl-CoA + NAD+ <=> 3-Oxodecanoyl-CoA + NADH + H+ (R04743, EC 1.1.1.35). Catalysed by 3-hydroxyacyl-CoA dehydrogenase: fadB2; 3-hydroxyacyl-CoA dehydrogenase: NCTC11432_00428.
* 3-Oxodecanoyl-CoA <=> Octanoyl-CoA + Acetyl-CoA. Octanoyl-CoA + Acetyl-CoA <=> CoA + 3-Oxodecanoyl-CoA (R03778, EC 2.3.1.16). Catalysed by acetyl-CoA acyltransferase: fadA.
* (S)-3-Hydroxyoctanoyl-CoA <=> 3-Oxooctanoyl-CoA. (S)-3-Hydroxyoctanoyl-CoA + NAD+ <=> 3-Oxooctanoyl-CoA + NADH + H+ (R04745, EC 1.1.1.35). Catalysed by 3-hydroxyacyl-CoA dehydrogenase: fadB2; 3-hydroxyacyl-CoA dehydrogenase: NCTC11432_00428.
* 3-Oxooctanoyl-CoA <=> Hexanoyl-CoA + Acetyl-CoA. Hexanoyl-CoA + Acetyl-CoA <=> CoA + 3-Oxooctanoyl-CoA (R04747, EC 2.3.1.16). Catalysed by acetyl-CoA acyltransferase: fadA.
* (S)-Hydroxyhexanoyl-CoA <=> 3-Oxohexanoyl-CoA. (S)-Hydroxyhexanoyl-CoA + NAD+ <=> 3-Oxohexanoyl-CoA + NADH + H+ (R04748, EC 1.1.1.35). Catalysed by 3-hydroxyacyl-CoA dehydrogenase: fadB2; 3-hydroxyacyl-CoA dehydrogenase: NCTC11432_00428.
* 3-Oxohexanoyl-CoA <=> Butanoyl-CoA + Acetyl-CoA. Acetyl-CoA + Butanoyl-CoA <=> CoA + 3-Oxohexanoyl-CoA (R01177, EC 2.3.1.16, 2.3.1.9). Catalysed by acetyl-CoA C-acetyltransferase: thlA_1, thlA_2, fadI; acetyl-CoA acyltransferase: fadA.
* Crotonoyl-CoA <=> (S)-3-Hydroxybutanoyl-CoA. (S)-3-Hydroxybutanoyl-CoA <=> Crotonoyl-CoA + H2O (R03026, EC 4.2.1.150). Catalysed by short-chain-enoyl-CoA hydratase: echA8_1 (NCTC11432_03004).
* (S)-3-Hydroxybutanoyl-CoA <=> Acetoacetyl-CoA. (S)-3-Hydroxybutanoyl-CoA + NAD+ <=> Acetoacetyl-CoA + NADH + H+ (R01975, EC 1.1.1.35). Catalysed by 3-hydroxyacyl-CoA dehydrogenase: fadB2; 3-hydroxyacyl-CoA dehydrogenase: NCTC11432_00428.
* Delta7-Avenasterol <=> 5-Dehydroavenasterol. Delta7-Avenasterol + 2 Ferrocytochrome b5 + Oxygen + 2 H+ <=> 5-Dehydroavenasterol + 2 Ferricytochrome b5 + 2 H2O (R07486, EC 1.14.19.20). Catalysed by Delta7-sterol 5-desaturase: NCTC11432_00219.
* Episterol <=> 5-Dehydroepisterol. Episterol + 2 Ferrocytochrome b5 + Oxygen + 2 H+ <=> 5-Dehydroepisterol + 2 Ferricytochrome b5 + 2 H2O (R07491, EC 1.14.19.20). Catalysed by Delta7-sterol 5-desaturase: NCTC11432_00219.
* Propenoyl-CoA <=> Propanoyl-CoA. Propanoyl-CoA + NADP+ <=> Propenoyl-CoA + NADPH + H+ (R00919, EC 1.3.1.-). Catalysed by acrylyl-CoA reductase (NADPH): yhdH (NCTC11432_01311).
* Lathosterol <=> 7-Dehydrocholesterol. Lathosterol + 2 Ferrocytochrome b5 + Oxygen + 2 H+ <=> 7-Dehydrocholesterol + 2 Ferricytochrome b5 + 2 H2O (R07215, EC 1.14.19.20). Catalysed by Delta7-sterol 5-desaturase: NCTC11432_00219.
* 2-Hydroxymuconate <=> gamma-Oxalocrotonate (R03966, EC 5.3.2.6). Catalysed by 4-oxalocrotonate tautomerase: NCTC11432_01579.
* 2-Hydroxy-5-methyl-cis,cis-muconate <=> 2-Oxo-5-methyl-cis-muconate (R05389, EC 5.3.2.6). Catalysed by 4-oxalocrotonate tautomerase: NCTC11432_01579.
* 3-Oxo-OPC8-CoA <=> OPC6-CoA. OPC6-CoA + Acetyl-CoA <=> CoA + 3-Oxo-OPC8-CoA (R07891, EC 2.3.1.16). Catalysed by acetyl-CoA acyltransferase: fadA.
* 3-Oxo-OPC6-CoA <=> OPC4-CoA. OPC4-CoA + Acetyl-CoA <=> CoA + 3-Oxo-OPC6-CoA (R07895, EC 2.3.1.16). Catalysed by acetyl-CoA acyltransferase: fadA.
* 3-Oxo-OPC4-CoA <=> (+)-7-Isojasmonic acid CoA. (+)-7-Isojasmonic acid CoA + Acetyl-CoA <=> CoA + 3-Oxo-OPC4-CoA (R07899, EC 2.3.1.16). Catalysed by acetyl-CoA acyltransferase: fadA.
* 2-Oxoglutarate + Acetyl-CoA <=> (R)-2-Hydroxybutane-1,2,4-tricarboxylate. Acetyl-CoA + H2O + 2-Oxoglutarate <=> (R)-2-Hydroxybutane-1,2,4-tricarboxylate + CoA (R00271, EC 2.3.3.14). Catalysed by homocitrate synthase NifV: leuA_1 (NCTC11432_00583).
* (2S)-Ethylmalonyl-CoA <=> (2R)-Ethylmalonyl-CoA (R09979, EC 5.1.99.1). Catalysed by methylmalonyl-CoA/ethylmalonyl-CoA epimerase: NCTC11432_04087.
* 2-Oxoglutarate <=> L-Glutamate. L-Glutamate + NADP+ + H2O <=> 2-Oxoglutarate + Ammonia + NADPH + H+ (R00248, EC 1.4.1.13, 1.4.1.4). Catalysed by glutamate dehydrogenase (NADP+): gdh (NCTC11432_03455); glutamate synthase (NADPH) large chain: gltB_2 (NCTC11432_05274); glutamate synthase (NADPH) small chain: gltD (NCTC11432_05275).
* D-Erythrose 4-phosphate + Glycerone phosphate <=> Sedoheptulose 1,7-bisphosphate. Sedoheptulose 1,7-bisphosphate <=> Glycerone phosphate + D-Erythrose 4-phosphate (R01829, EC 4.1.2.13). Catalysed by fructose-bisphosphate aldolase, class II: fbaA.
* 5'-Methylthioadenosine <=> 5-Methylthio-D-ribose. 5'-Methylthioadenosine + H2O <=> Adenine + 5-Methylthio-D-ribose (R01401, EC 3.2.2.9). Catalysed by adenosylhomocysteine nucleosidase: mtnN_1 (NCTC11432_00663).
* Uroporphyrinogen III <=> Precorrin 2. 2 S-Adenosyl-L-methionine + Uroporphyrinogen III <=> 2 S-Adenosyl-L-homocysteine + Precorrin 2 (R03194, EC 2.1.1.107). Catalysed by uroporphyrin-III C-methyltransferase: cysG_1 (NCTC11432_00799).

The pathway described above: Metabolic pathways - Chryseobacterium gleum
KEGG pathway cgle01100
